Biosynthesis of nucleotide sugars - Varroa jacobsoni
KEGG pathway vja01250
Organism: Varroa jacobsoni (Eukaryotes > Animals > other Arthropods > Chelicerates)
The steps and any description are KEGG's general ones. This genome's genes are matched to them by orthology.
Class: Pathway map

[UDP-GlcNAc biosynthesis, eukaryotes, Fru-6P => UDP-GlcNAc (module M00892, complete in this genome)]
1) D-Fructose 6-phosphate => D-Glucosamine 6-phosphate. L-Glutamine + D-Fructose 6-phosphate <=> L-Glutamate + D-Glucosamine 6-phosphate (R00768, EC 2.6.1.16). Catalysed by glutamine---fructose-6-phosphate transaminase (isomerizing): 111258770.
2) D-Glucosamine 6-phosphate => N-Acetyl-D-glucosamine 6-phosphate. Acetyl-CoA + D-Glucosamine 6-phosphate <=> CoA + N-Acetyl-D-glucosamine 6-phosphate (R02058, EC 2.3.1.4). Catalysed by glucosamine-phosphate N-acetyltransferase: Gnpnat (111266503).
3) N-Acetyl-D-glucosamine 6-phosphate <=> N-Acetyl-alpha-D-glucosamine 1-phosphate (R08193, EC 5.4.2.3). Catalysed by phosphoacetylglucosamine mutase: nst (111267225).
4) N-Acetyl-alpha-D-glucosamine 1-phosphate => UDP-N-acetyl-alpha-D-glucosamine. UTP + N-Acetyl-alpha-D-glucosamine 1-phosphate <=> Diphosphate + UDP-N-acetyl-alpha-D-glucosamine (R00416, EC 2.7.7.23). Catalysed by UDP-N-acetylglucosamine/UDP-N-acetylgalactosamine diphosphorylase: mmy (111259883).

[UDP-Glc biosynthesis, Glc => UDP-Glc (module M00549, complete in this genome)]
1) alpha-D-Glucose => alpha-D-Glucose 6-phosphate. ATP + alpha-D-Glucose <=> ADP + alpha-D-Glucose 6-phosphate (R01786, EC 2.7.1.1). Catalysed by hexokinase: Hex-A (111258947), 111269070.
2) alpha-D-Glucose 6-phosphate => D-Glucose 1-phosphate. D-Glucose 1-phosphate <=> alpha-D-Glucose 6-phosphate (R00959, EC 5.4.2.2). Catalysed by phosphoglucomutase: Pgm1 (111258608), 111273524; phosphoglucomutase / phosphopentomutase: Pgm2a (111261947).
3) D-Glucose 1-phosphate => UDP-glucose. UTP + D-Glucose 1-phosphate <=> Diphosphate + UDP-glucose (R00289, EC 2.7.7.9). Catalysed by UTP--glucose-1-phosphate uridylyltransferase: UGP (111262940), 111265995.

[GDP-Man biosynthesis, Man => GDP-Man (module M01015, complete in this genome)]
1) D-Mannose => D-Mannose 6-phosphate. ATP + D-Mannose <=> ADP + D-Mannose 6-phosphate (R01326, EC 2.7.1.1). Catalysed by hexokinase: Hex-A, 111269070.
2) D-Mannose 6-phosphate <=> D-Mannose 1-phosphate (R01818, EC 5.4.2.8). Catalysed by phosphomannomutase: Pmm2 (111261949).
3) D-Mannose 1-phosphate => GDP-mannose. GTP + D-Mannose 1-phosphate <=> Diphosphate + GDP-mannose (R00885, EC 2.7.7.13). Catalysed by mannose-1-phosphate guanylyltransferase: Gmppa (111267849), Gmppb (111268325).

[GDP-L-Fuc biosynthesis, GDP-Man => GDP-L-Fuc (module M01016, complete in this genome)]
1) GDP-mannose => GDP-4-dehydro-6-deoxy-D-mannose. GDP-mannose <=> GDP-4-dehydro-6-deoxy-D-mannose + H2O (R00888, EC 4.2.1.47). Catalysed by GDPmannose 4,6-dehydratase: Gmd (111267723), 111273539.
2) GDP-4-dehydro-6-deoxy-D-mannose => GDP-L-fucose. GDP-L-fucose + NADP+ <=> GDP-4-dehydro-6-deoxy-D-mannose + NADPH + H+ (R05692, EC 1.1.1.271). Catalysed by GDP-L-fucose synthase: Gmer (111273839).

[GDP-L-Fuc biosynthesis, L-Fuc => GDP-L-Fuc (module M01001, complete in this genome)]
1) L-Fucose => L-Fucose 1-phosphate. ATP + L-Fucose <=> ADP + L-Fucose 1-phosphate (R03161, EC 2.7.1.52). Catalysed by fucokinase: 111268466.
2) L-Fucose 1-phosphate => GDP-L-fucose. GTP + L-Fucose 1-phosphate <=> Diphosphate + GDP-L-fucose (R01951, EC 2.7.7.30). Catalysed by fucose-1-phosphate guanylyltransferase: 111269630.

[UDP-Xyl/L-Ara biosynthesis, UDP-Glc => UDP-Xyl => UDP-L-Ala (module M00997, partly present)]
1) UDP-glucose => UDP-glucuronate. UDP-glucose + H2O + 2 NAD+ <=> UDP-glucuronate + 2 NADH + 2 H+ (R00286, EC 1.1.1.22). Catalysed by UDPglucose 6-dehydrogenase: sgl (111261948).
2) UDP-glucuronate => UDP-D-xylose. UDP-glucuronate <=> UDP-D-xylose + CO2 (R01384, EC 4.1.1.35). Catalysed by UDP-glucuronate decarboxylase: Uxs (111266587).
3) UDP-D-xylose <=> UDP-L-arabinose. Reaction R01473. No gene is listed for this step.

[Further reactions]
- N-Acetyl-D-mannosamine 6-phosphate => N-Acetylneuraminate 9-phosphate. N-Acetylneuraminate 9-phosphate + Orthophosphate <=> N-Acetyl-D-mannosamine 6-phosphate + Phosphoenolpyruvate + H2O (R04435, EC 2.5.1.56, 2.5.1.57). Catalysed by sialic acid synthase: NANS (111258697).
- N-Acetylneuraminate <=> CMP-N-acetylneuraminate. CTP + N-Acetylneuraminate <=> Diphosphate + CMP-N-acetylneuraminate (R01117, EC 2.7.7.43). Catalysed by N-acylneuraminate/3-deoxy-D-glycero-D-galacto-nononate cytidylyltransferase: Csas (111260555).
- D-Fructose 6-phosphate <=> D-Mannose 6-phosphate. D-Mannose 6-phosphate <=> D-Fructose 6-phosphate (R00772, EC 5.3.1.8). Catalysed by mannose-6-phosphate isomerase: Mpi (111260673).
- N-Acetyl-alpha-D-galactosamine 1-phosphate => UDP-N-acetyl-D-galactosamine. UTP + N-Acetyl-alpha-D-galactosamine 1-phosphate <=> Diphosphate + UDP-N-acetyl-D-galactosamine (R10183, EC 2.7.7.83). Catalysed by UDP-N-acetylglucosamine/UDP-N-acetylgalactosamine diphosphorylase: mmy.
- D-Mannose 6-phosphate => 3-Deoxy-D-glycero-D-galacto-non-2-ulopyranosonate 9-phosphate. Phosphoenolpyruvate + D-Mannose 6-phosphate + H2O <=> 3-Deoxy-D-glycero-D-galacto-non-2-ulopyranosonate 9-phosphate + Orthophosphate (R11439, EC 2.5.1.132). Catalysed by sialic acid synthase: NANS.
- 3-Deoxy-D-glycero-D-galacto-non-2-ulopyranosonate => CMP-3-deoxy-D-glycero-D-galacto-non-2-ulopyranosonate. CTP + 3-Deoxy-D-glycero-D-galacto-non-2-ulopyranosonate <=> Diphosphate + CMP-3-deoxy-D-glycero-D-galacto-non-2-ulopyranosonate (R11441, EC 2.7.7.92). Catalysed by N-acylneuraminate/3-deoxy-D-glycero-D-galacto-nononate cytidylyltransferase: Csas.
- myo-Inositol => D-Glucuronate. myo-Inositol + Oxygen <=> D-Glucuronate + H2O (R01184, EC 1.13.99.1). Catalysed by inositol oxygenase: Miox (111263113).
- N-Acetyl-D-glucosamine => N-Acetyl-D-glucosamine 6-phosphate. ATP + N-Acetyl-D-glucosamine <=> ADP + N-Acetyl-D-glucosamine 6-phosphate (R01201, EC 2.7.1.59). Catalysed by N-acetylglucosamine kinase: Nagk (111260523).
- alpha-D-Galactose 1-phosphate => UDP-alpha-D-galactose. UDP-glucose + alpha-D-Galactose 1-phosphate <=> D-Glucose 1-phosphate + UDP-alpha-D-galactose (R00955, EC 2.7.7.12). Catalysed by UDPglucose--hexose-1-phosphate uridylyltransferase: Galt (111264101).
- UDP-glucose <=> UDP-alpha-D-galactose (R00291, EC 5.1.3.2). Catalysed by UDP-glucose 4-epimerase: 111267891, 111268031.
- alpha-D-Glucose 6-phosphate <=> D-Fructose 6-phosphate (R13199, EC 5.3.1.9). Catalysed by glucose-6-phosphate isomerase: Pgi (111263416).
- D-Fructose => D-Fructose 6-phosphate. ATP + D-Fructose <=> ADP + D-Fructose 6-phosphate (R00760, EC 2.7.1.1). Catalysed by hexokinase: Hex-A, 111269070.
- D-Glucosamine => D-Glucosamine 6-phosphate. ATP + D-Glucosamine <=> ADP + D-Glucosamine 6-phosphate (R01961, EC 2.7.1.1). Catalysed by hexokinase: Hex-A, 111269070.
- N-Acetyl-D-galactosamine => N-Acetyl-alpha-D-galactosamine 1-phosphate. N-Acetyl-D-galactosamine + ATP <=> N-Acetyl-alpha-D-galactosamine 1-phosphate + ADP (R08967, EC 2.7.1.157). Catalysed by N-acetylgalactosamine kinase: Galk (111270487).

[Modules complete in this genome]
- UDP-Glc biosynthesis, Glc => UDP-Glc (M00549)
- UDP-GlcNAc biosynthesis, eukaryotes, Fru-6P => UDP-GlcNAc (M00892)
- GDP-L-Fuc biosynthesis, GDP-Man => GDP-L-Fuc (M01016)
- UDP-GlcNAc biosynthesis, GlcNAc => UDP-GlcNAc (M01003)
- GDP-Man biosynthesis, Man => GDP-Man (M01015)
- GDP-L-Fuc biosynthesis, L-Fuc => GDP-L-Fuc (M01001)
- GDP-Man biosynthesis, Fru-6P => GDP-Man (M01000)
